A KEGG organism pathway
Organism: Paenibacillus sp. JNUCC32 (Prokaryotes > Bacteria > Bacilli > Paenibacillus)
The steps and any description are KEGG's general ones. This genome's genes are matched to them by orthology.
Only part of this genome's gene assignments is listed here.

## Reactions
* 3-Vinylcatechol => 2-Hydroxy-6-oxoocta-2,4,7-trienoate. 3-Vinylcatechol + Oxygen <=> 2-Hydroxy-6-oxoocta-2,4,7-trienoate (R05404, EC 1.13.11.2). Catalysed by catechol 2,3-dioxygenase: JNUCC32_00145.

The pathway described above: Styrene degradation - Paenibacillus sp. JNUCC32
KEGG pathway pajn00643
Class: Metabolism > Xenobiotics biodegradation and metabolism
